AGORA2 Bacillus cereus HuB4 4: Biotin metabolism
Organism: Bacillus cereus HuB4 4
17 reactions and 13 genes.

reaction | equation | compartment | EC | gene rule | PMID
AOXSr: 8-amino-7-oxononanoate synthase | L-alanine + proton + Pimeloyl-CoA ⇌ 8-Amino-7-oxononanoate + Carbon dioxide + Coenzyme A | cytosol | 2.3.1.47 | - | -
AMAOTr: adenosylmethionine-8-amino-7-oxononanoate transaminase | 8-Amino-7-oxononanoate + S-Adenosyl-L-methionine ⇌ S-Adenosyl-4-methylthio-2-oxobutanoate + 7,8-Diaminononanoate | cytosol | 2.6.1.62 | 1053211.3.1678.peg or 1053211.3.4614.peg | -
DBTS: dethiobiotin synthase | ATP + Carbon dioxide + 7,8-Diaminononanoate → ADP + Dethiobiotin + 3 proton + hydrogenphosphate | cytosol | 6.3.3.3 | 1053211.3.4613.peg | -
BTS4: Biotin synthase | S-Adenosyl-L-methionine + Dethiobiotin + Sulfur → Biotin + 5-Deoxyadenosine + proton + L-methionine | cytosol | 2.8.1.6 | 1053211.3.4609.peg | -
BAAH: Biotin-amide amidohydrolase | Biotin amide + Water ⇌ Biotin + Ammonium | cytosol | - | WP_001067752.1 or WP_000436696.1 or IGM_RS02075 or IGM_RS13050 | -
BTNCLi: biotin-carboxyl-carrier-protein:carbon-dioxide ligase (ADP-forming) | Holocarboxylase (biotin covalent bound to Lys residue of apoC) + ATP + Bicarbonate → ADP + Carboxybiotin-carboxyl-carrier protein + proton + hydrogenphosphate | cytosol | - | (IGM_RS22995 and IGM_RS08125 and IGM_RS22990 and unknown gene) or WP_000196763.1 | -
BTND1: Biotinidase (Biotin) | Biocytin + Water → Biotin + L-lysine | cytosol | 3.5.1.12 | IGM_RS02075 or WP_000436696.1 or IGM_RS13050 or WP_001067752.1 | -
MALCOAMT: Malonyl-CoA methyltransferase BioC | S-Adenosyl-L-methionine + Malonyl-CoA → S-Adenosyl-L-homocysteine + Malonyl-CoA methyl ester | cytosol | 2.1.1.197 | - | -
MALCOACD: Malonyl-CoA condensation catalyzed by FabH | proton + Malonyl-[acyl-carrier protein] + Malonyl-CoA methyl ester → 3-ketoglutaryl-ACP methyl ester + Carbon dioxide + Coenzyme A | cytosol | - | - | -
3OAACPR1: 3-ketoacyl-ACP-reductase (FabG) | 3-ketoglutaryl-ACP methyl ester + proton + Nicotinamide adenine dinucleotide phosphate - reduced → 3-hydroxyglutaryl-ACP methyl ester + Nicotinamide adenine dinucleotide phosphate | cytosol | - | - | -
3HACPR1: 3-hydroxyacyl-ACP-dehydratase (FabZ) | 3-hydroxyglutaryl-ACP methyl ester → Enoylglutaryl-ACP methyl ester + Water | cytosol | - | - | -
EACPR1: Enoyl-ACP-reductase (FabI) | Enoylglutaryl-ACP methyl ester + proton + Nicotinamide adenine dinucleotide phosphate - reduced → Glutaryl-ACP methyl ester + Nicotinamide adenine dinucleotide phosphate | cytosol | - | - | -
GACPCD: Glutaryl-ACP condensation catalyzed by FabB or FabF | Glutaryl-ACP methyl ester + proton + Malonyl-[acyl-carrier protein] → 3-ketopimeloyl-ACP methyl ester + acyl carrier protein + Carbon dioxide | cytosol | - | - | -
3OAACPR2: 3-ketoacyl-ACP-reductase (FabG) | 3-ketopimeloyl-ACP methyl ester + proton + Nicotinamide adenine dinucleotide phosphate - reduced → 3-hydroxypimeloyl-ACP methyl ester + Nicotinamide adenine dinucleotide phosphate | cytosol | - | - | -
3HACPR2: 3-hydroxyacyl-ACP-dehydratase (FabZ) | 3-hydroxypimeloyl-ACP methyl ester → Enoylpimeloyl-ACP methyl ester + Water | cytosol | - | - | -
EACPR2: Enoyl-ACP-reductase (FabI) | Enoylpimeloyl-ACP methyl ester + proton + Nicotinamide adenine dinucleotide phosphate - reduced → Nicotinamide adenine dinucleotide phosphate + Pimeloyl-ACP methyl ester | cytosol | - | - | -
PMACPME: Cleavage of ester from pimeloyl-ACP methyl ester (BioH) | Water + Pimeloyl-ACP methyl ester → proton + methanol + Pimeloyl-ACP | cytosol | 3.1.1.85 | 1053211.3.4611_4.peg | -

Genes: 1053211.3.1678.peg, 1053211.3.4614.peg, WP_001067752.1, WP_000436696.1, IGM_RS02075, IGM_RS13050, IGM_RS22995, IGM_RS08125, IGM_RS22990, WP_000196763.1, 1053211.3.4609.peg, 1053211.3.4613.peg, 1053211.3.4611_4.peg